# Phenylalanine, tyrosine and tryptophan biosynthesis - Rhizobium sp. 32-5/1
KEGG pathway rhio00400
Organism: Rhizobium sp. 32-5/1 (Prokaryotes > Bacteria > Alphaproteobacteria > Rhizobium)
Derived from the reference map by orthology, which does not show that the pathway is active here.
Only part of this genome's gene assignments is listed here.
Class: Metabolism > Amino acid metabolism

Reactions
- 2-Dehydro-3-deoxy-D-arabino-heptonate 7-phosphate => 3-Dehydroquinate. 2-Dehydro-3-deoxy-D-arabino-heptonate 7-phosphate <=> 3-Dehydroquinate + Orthophosphate (R03083, EC 4.2.3.4). Catalysed by 3-dehydroquinate synthase: aroB (P6U16_16630).
